De Novo Purine Biosynthesis in Hydrogenovibrio crunogenus
Subsystem of Thiomicrospira_crunogena_XCL-2_SEED_model (yw595/SEED), a genome-scale metabolic model of Hydrogenovibrio crunogenus. It holds 12 reactions and 12 genes.

1. IMP 1,2-hydrolase (decyclizing) (rxn00832), EC 2.1.2.3, 3.5.4.10
   H2O + IMP ⇌ FAICAR  (cytosol)
   Genes: peg.105

2. 10-Formyltetrahydrofolate:5'-phosphoribosyl-5-amino-4- (rxn03137), EC 2.1.2.3
   10-Formyltetrahydrofolate + AICAR ⇌ Tetrahydrofolate + FAICAR  (cytosol)
   Genes: peg.105

3. 10-Formyltetrahydrofolate:5'-phosphoribosylglycinamide (rxn03004), EC 2.1.2.2
   10-Formyltetrahydrofolate + GAR ⇌ H+ + Tetrahydrofolate + N-Formyl-GAR  (cytosol)
   Genes: peg.1999

4. 5'-Phosphoribosylformylglycinamide:L-glutamine amido-ligase (rxn03084), EC 6.3.5.3
   H2O + ATP + L-Glutamine + N-Formyl-GAR → ADP + Phosphate + L-Glutamate + H+ + 5'-Phosphoribosylformylglycinamidine  (cytosol)
   Genes: peg.500

5. 2-(Formamido)-N1-(5-phosphoribosyl)acetamidine cyclo-ligase (rxn02937), EC 6.3.3.1
   ATP + 5'-Phosphoribosylformylglycinamidine ⇌ ADP + Phosphate + H+ + AIR  (cytosol)
   Genes: peg.2000

6. 1-(5-Phosphoribosyl)-5-amino-4-carboxyimidazole:L-aspartate ligase (rxn03147), EC 6.3.2.6
   ATP + L-Aspartate + 5'-Phosphoribosyl-4-carboxy-5-aminoimidazole → ADP + Phosphate + 2 H+ + SAICAR  (cytosol)
   Genes: peg.2114

7. 1-(5'-Phosphoribosyl)-5-amino-4-(N-succinocarboxamide)-imidazole (rxn03136), EC 4.3.2.2
   SAICAR ⇌ Fumarate + AICAR  (cytosol)
   Genes: peg.2095

8. ATP:D-ribose-5-phosphate pyrophosphotransferase (rxn00770), EC 2.7.6.1
   ATP + ribose-5-phosphate ⇌ AMP + PRPP  (cytosol)
   Genes: peg.59

9. 5-Phosphoribosylamine:pyrophosphate phosphoribosyltransferase (rxn00790), EC 2.4.2.14
   H2O + L-Glutamine + PRPP → PPi + L-Glutamate + 5-Phosphoribosylamine  (cytosol)
   Genes: peg.1774

10. 5-Phospho-D-ribosylamine:glycine ligase (ADP-forming) (rxn02895), EC 6.3.4.13
   ATP + Glycine + 5-Phosphoribosylamine → ADP + Phosphate + H+ + GAR  (cytosol)
   Genes: peg.104

11. glycinamide ribonucleotide transformylase (rxn04783), EC 2.1.2.-
   ATP + Formate + GAR → ADP + Phosphate + H+ + N-Formyl-GAR  (cytosol)
   Genes: peg.1045

12. 1-(5-Phospho-D-ribosyl)-5-amino-4-imidazolecarboxylate carboxy-lyase (rxn02938), EC 4.1.1.21
   H+ + 5'-Phosphoribosyl-4-carboxy-5-aminoimidazole → CO2 + AIR  (cytosol)
   Genes: peg.433 and peg.434